C_acetobutylicum (DriesClose/Validation-PaRMMoSaHN): succinate to plastoquinol oxidase
Organism: an organism or community that the file does not name
6 reactions and 2 genes.

1. fumarate reductase, EC 1.3.5.1
   Fumarate + Menaquinol 8 → Succinate + Menaquinone 8  (cytosol)
   Genes: BCPNCO_00580

2. fumarate reductase complex (i.e. FRD, involved in anaerobic respiration, repressed in aerobic respiration), EC 1.3.5.1
   Succinate + Ubiquinone-8 → Fumarate + Ubiquinol-8  (cytosol)
   Genes: BCPNCO_05410

3. fumarate reductase, EC 1.3.5.1
   Fumarate + 2-Demethylmenaquinol 8 → Succinate + 2-Demethylmenaquinone 8  (cytosol)
   Genes: BCPNCO_00580

4. Succinic dehydrogenase, EC 1.3.5.1
   Succinate + Ubiquinone-6 → Fumarate + Ubiquinol-6  (cytosol)
   Genes: BCPNCO_05410

5. succinate dehydrogenase (menaquinol 7:0 proton), EC 1.3.5.1
   Fumarate [cytosol] + mql7 [extracellular space] ⇌ Succinate [cytosol] + Menaquinone 7 [extracellular space]
   Genes: BCPNCO_00580

6. succinate dehydrogenase (methylmenaquinol 7: 0proton), EC 1.3.5.1
   Fumarate [cytosol] + methymenaquinol 7 [extracellular space] → Succinate [cytosol] + methylmenaquinone 7 [extracellular space]
   Genes: BCPNCO_00580

Genes: BCPNCO_00580, BCPNCO_05410